G_Valine, leucine and isoleucine biosynthesis in an organism or community that the file does not name
Subsystem of H. lacustris strain haep (asaldivar93/haematococcus_lacustris), a genome-scale metabolic model of an organism or community that the file does not name. It holds 7 reactions and 4 genes.

reaction | equation | compartment | EC | gene rule | PMID
3-isopropylmalate dehydrogenase | 3-Carboxy-2-hydroxy-4-methylpentanoate + Nicotinamide adenine dinucleotide -> 3-Carboxy-4-methyl-2-oxopentanoate + H+ + Nicotinamide adenine dinucleotide - reduced | cytoplasm | 1.1.1.85 | KAL6760810.1 | -
ketol-acid reductoisomerase | (S)-2-Aceto-2-hydroxybutanoate <-> (R)-3-Hydroxy-3-methyl-2-oxopentanoate | chloroplast | 1.1.1.86, 5.4.99.3 | KAL6761184.1 | -
ketol-acid reductoisomerase, (R)-2,3-Dihydroxy-3-methylpentanoate forming | (R)-3-Hydroxy-3-methyl-2-oxopentanoate + H+ + Nicotinamide adenine dinucleotide phosphate - reduced -> (R)-2,3-Dihydroxy-3-methylpentanoate + Nicotinamide adenine dinucleotide phosphate | chloroplast | 1.1.1.86 | KAL6761184.1 | -
ketol-acid reductoisomerase,  3-Hydroxy-3-methyl-2-oxobutanoic acid forming | (S)-2-Acetolactate <-> 3-Hydroxy-3-methyl-2-oxobutanoic acid | chloroplast | 1.1.1.86, 5.4.99.3 | KAL6761184.1 | -
ketol-acid reductoisomerase, (R)-2,3-Dihydroxy-3-methylbutanoate forming | 3-Hydroxy-3-methyl-2-oxobutanoic acid + H+ + Nicotinamide adenine dinucleotide phosphate - reduced -> (R)-2,3-Dihydroxy-3-methylbutanoate + Nicotinamide adenine dinucleotide phosphate | chloroplast | 1.1.1.86 | KAL6761184.1 | -
leucine---tRNA ligase | ATP + L-Leucine + tRNA(Leu) -> AMP + L-Leucyl-tRNA(Leu) + Diphosphate | cytoplasm | - | KAL6760847.1 | -
threonine ammonia-lyase | L-Threonine -> 2-Oxobutanoate + Ammonium | chloroplast | 4.3.1.19 | KAL6763992.1 | -